Phosphatidylcholine Biosynthesis PC(24:0/18:1(11Z)) (SMP0015004, PW015875)

Organism: Homo sapiens
Category: Metabolite Pathway / Metabolic

Summary:
Phosphatidylcholines (PC) are a class of phospholipids that incorporate a phosphocholine headgroup into a diacylglycerol backbone. They are the most abundant phospholipid in eukaryotic cell membranes and has both structural and signalling roles. In eukaryotes, there exist two phosphatidylcholine biosynthesis pathways: the Kennedy pathway and the methylation pathway. The Kennedy pathway begins with the direct phosphorylation of free choline into phosphocholine followed by conversion into CDP-choline and subsequently phosphatidylcholine. It is the major synthesis route in animals. The methylation pathway involves the 3 successive methylations of phosphatidylethanolamine to form phosphatidylcholine. The first reaction of the Kennedy pathway involves the cytosol-localized enzyme choline/ethanolamine kinase catalyzing the conversion of choline into phosphocholine. Second, choline-phosphate cytidylyltransferase, localized to the endoplasmic reticulum membrane, catalyzes the conversion of phosphocholine to CDP-choline. Last, choline/ethanolaminephosphotransferase catalyzes phosphatidylcholine biosynthesis from CDP-choline. It requires either magnesium or manganese ions as cofactors. A parallel Kennedy pathway forms phosphatidylethanolamine from ethanolamine - the only difference being a different enzyme, ethanolamine-phosphate cytidylyltransferase, catalyzing the second step. Phosphatidylethanolamine is also synthesized from phosphatidylserine in the mitochondrial membrane by phosphatidylserine decarboxylase. Phosphatidylethanolamine funnels into the methylation pathway in which phosphatidylethanolamine N-methyltransferase (PEMT) then catalyzes three sequential N-methylation steps to convert phosphatidylethanolamine to phosphatidylcholine. PEMT uses S-adenosyl-L-methionine as a methyl donor.

Proteins:
Phosphatidylethanolamine N-methyltransferase (PEMT, Q9UBM1); Phosphatidylserine decarboxylase proenzyme (PISD, Q9UG56); Ethanolamine-phosphate cytidylyltransferase (PCYT2, Q99447); Choline/ethanolaminephosphotransferase 1 (CEPT1, Q9Y6K0); Choline kinase alpha (CHKA, P35790); Choline-phosphate cytidylyltransferase A (PCYT1A, P49585)

Metabolites:
Adenosine diphosphate; Adenosine triphosphate; CDP-Choline; CDP-Ethanolamine; Carbon dioxide; Choline; Cytidine monophosphate; Cytidine triphosphate; DG(24:0/18:1(11Z)/0:0); Ethanolamine; Hydrogen Ion; O-Phosphoethanolamine; PC(24:0/18:1(11Z)); PE(24:0/18:1(11Z)); PE-NMe(24:0/18:1(11Z)); PE-NMe2(24:0/18:1(11Z)); PS(24:0/18:1(11Z)); Phosphorylcholine; Pyrophosphate; S-Adenosylhomocysteine; S-Adenosylmethionine

Reactions:
1. Ethanolamine + Adenosine triphosphate => Adenosine diphosphate + Hydrogen Ion + O-Phosphoethanolamine; catalysed by Choline kinase alpha (CHKA); EC 2.7.1.82
2. Cytidine triphosphate + O-Phosphoethanolamine => CDP-Ethanolamine + Pyrophosphate; catalysed by Ethanolamine-phosphate cytidylyltransferase (PCYT2); EC 2.7.7.14
3. CDP-Ethanolamine + DG(24:0/18:1(11Z)/0:0) => Cytidine monophosphate + PE(24:0/18:1(11Z)); catalysed by Choline/ethanolaminephosphotransferase 1 (CEPT1)
4. PE(24:0/18:1(11Z)) + S-Adenosylmethionine => S-Adenosylhomocysteine + PE-NMe(24:0/18:1(11Z)); catalysed by Phosphatidylethanolamine N-methyltransferase (PEMT)
5. PE-NMe(24:0/18:1(11Z)) + S-Adenosylmethionine => S-Adenosylhomocysteine + PE-NMe2(24:0/18:1(11Z)); catalysed by Phosphatidylethanolamine N-methyltransferase (PEMT); EC 2.1.1.71
6. S-Adenosylmethionine + PE-NMe2(24:0/18:1(11Z)) => S-Adenosylhomocysteine + PC(24:0/18:1(11Z)); catalysed by Phosphatidylethanolamine N-methyltransferase (PEMT); EC 2.1.1.71
7. Choline + Adenosine triphosphate => Adenosine diphosphate + Phosphorylcholine; catalysed by Choline kinase alpha (CHKA)
8. Cytidine triphosphate + Phosphorylcholine => CDP-Choline + Pyrophosphate; catalysed by Choline-phosphate cytidylyltransferase A (PCYT1A); EC 2.7.7.15
9. CDP-Choline + DG(24:0/18:1(11Z)/0:0) => Cytidine monophosphate + Hydrogen Ion + PC(24:0/18:1(11Z)); catalysed by Choline/ethanolaminephosphotransferase 1 (CEPT1)
10. PS(24:0/18:1(11Z)) => PE(24:0/18:1(11Z)) + Carbon dioxide; catalysed by Phosphatidylserine decarboxylase proenzyme (PISD)

References:
PMID 19915674, PMID 22791820, PMID 10893425, PMID 24387990, PMID 24387991, PMID 7918629, PMID 9083101, PMID 14702039